One subsystem of model_synecho (BioSystemsUM/biomeneco), a genome-scale metabolic model of an organism or community that the file does not name: 15 reactions and 9 genes.

1. L-Metanephrine + H2O + Oxygen => 3-Methoxy-4-hydroxyphenylglycolaldehyde + Hydrogen peroxide + Methylamine, EC 1.4.3.4
   Oxygen + L-Metanephrine + H2O + H+ → Methylamine + 3-Methoxy-4-hydroxyphenylglycolaldehyde + Hydrogen peroxide  (cytoplasmic)
   Genes: WP_010873371.1
   KEGG R04894

2. H2O + Succinate semialdehyde + NADP+ <=> NADPH + Succinate + 2 H+, EC 1.2.1.79, 1.2.1.16
   NADP+ + Succinate semialdehyde + H2O ⇌ NADPH + Succinate + 2 H+  (cytoplasmic)
   Genes: WP_010873318.1
   KEGG R00714

3. 3,4-Dihydroxyphenylethyleneglycol + NAD+ <=> 3,4-Dihydroxymandelaldehyde + NADH + H+, EC 1.1.1.1
   NAD+ + 3,4-Dihydroxyphenylethyleneglycol ⇌ 3,4-Dihydroxymandelaldehyde + NADH + H+  (cytoplasmic)
   Genes: WP_010871793.1
   KEGG R04880

4. Tyramine + H2O + Oxygen => 4-Hydroxyphenylacetaldehyde + Ammonia + Hydrogen peroxide, EC 1.4.3.21, 1.4.3.4, 1.4.9.2
   Oxygen + H2O + Tyramine → Ammonia + Hydrogen peroxide + 4-Hydroxyphenylacetaldehyde  (cytoplasmic)
   Genes: WP_010873371.1
   KEGG R02382

5. L-Tyrosine + 2-Oxoglutarate <=> 3-(4-Hydroxyphenyl)pyruvate + L-Glutamate, EC 2.6.1.57, 2.6.1.5, 2.6.1.1, 2.6.1.9
   L-Tyrosine + 2-Oxoglutarate ⇌ 3-(4-Hydroxyphenyl)pyruvate + L-Glutamate  (cytoplasmic)
   Genes: WP_010873487.1 or WP_228670064.1 or WP_014407103.1
   KEGG R00734

6. 3-(4-Hydroxyphenyl)pyruvate + Oxygen => Homogentisate + CO2, EC 1.13.11.27
   Oxygen + 3-(4-Hydroxyphenyl)pyruvate → Homogentisate + CO2  (cytoplasmic)
   Genes: WP_010873791.1
   KEGG R02521

7. 3-Methoxytyramine + H2O + Oxygen => 3-Methoxy-4-hydroxyphenylacetaldehyde + Hydrogen peroxide + Ammonia, EC 1.4.3.4
   Oxygen + 3-Methoxytyramine + H2O → Ammonia + Hydrogen peroxide + 3-Methoxy-4-hydroxyphenylacetaldehyde  (cytoplasmic)
   Genes: WP_010873371.1
   KEGG R04890

8. L-Noradrenaline + H2O + Oxygen => 3,4-Dihydroxymandelaldehyde + Ammonia + Hydrogen peroxide, EC 1.4.3.4
   L-Noradrenaline + Oxygen + H2O + H+ → 3,4-Dihydroxymandelaldehyde + Ammonia + Hydrogen peroxide  (cytoplasmic)
   Genes: WP_010873371.1
   KEGG R02532

9. L-Adrenaline + H2O + Oxygen => 3,4-Dihydroxymandelaldehyde + Methylamine + Hydrogen peroxide, EC 1.4.3.4
   Oxygen + L-Adrenaline + H2O + H+ → 3,4-Dihydroxymandelaldehyde + Methylamine + Hydrogen peroxide  (cytoplasmic)
   Genes: WP_010873371.1
   KEGG R02919

10. L-Dopachrome => 5,6-Dihydroxyindole + CO2
   L-Dopachrome + H+ → CO2 + 5,6-Dihydroxyindole  (cytoplasmic)
   KEGG R03674

11. L-Normetanephrine + H2O + Oxygen => 3-Methoxy-4-hydroxyphenylglycolaldehyde + Ammonia + Hydrogen peroxide, EC 1.4.3.4
   Oxygen + L-Normetanephrine + H2O + H+ → 3-Methoxy-4-hydroxyphenylglycolaldehyde + Ammonia + Hydrogen peroxide  (cytoplasmic)
   Genes: WP_010873371.1
   KEGG R04893

12. L-Dopachrome + 3,4-Dihydroxy-L-phenylalanine <=> 2-Carboxy-2,3-dihydro-5,6-dihydroxyindole + Dopaquinone
   3,4-Dihydroxy-L-phenylalanine + L-Dopachrome ⇌ Dopaquinone + 2-Carboxy-2,3-dihydro-5,6-dihydroxyindole  (cytoplasmic)
   KEGG R03672

13. Dopaquinone => 2-Carboxy-2,3-dihydro-5,6-dihydroxyindole
   Dopaquinone → 2-Carboxy-2,3-dihydro-5,6-dihydroxyindole + H+  (cytoplasmic)
   KEGG R02962

14. Dopamine + H2O + Oxygen => 3,4-Dihydroxyphenylacetaldehyde + Ammonia + Hydrogen peroxide, EC 1.4.3.21, 1.4.3.4, 1.4.9.2
   Oxygen + Dopamine + H2O → Ammonia + Hydrogen peroxide + 3,4-Dihydroxyphenylacetaldehyde  (cytoplasmic)
   Genes: WP_010873371.1
   KEGG R04300

15. Stizolobinate + NADH + H+ => 5-(L-Alanin-3-yl)-2-hydroxy-cis,cis-muconate 6-semialdehyde + NAD+, EC 2.4.1.182
   Stizolobinate + NADH + H+ → 5-(L-Alanin-3-yl)-2-hydroxy-cis,cis-muconate 6-semialdehyde + NAD+  (cytoplasmic)
   Genes: WP_010873423.1 or WP_020862311.1
   KEGG R04600

Genes: WP_010873371.1, WP_010873318.1, WP_010871793.1, WP_010873487.1, WP_228670064.1, WP_014407103.1, WP_010873791.1, WP_010873423.1, WP_020862311.1

Subsystem: Tyrosine metabolism